Organism: Homo sapiens

## Associated metabolites
PC(20:2(11Z,14Z)/20:2(11Z,14Z)); PC(20:2(11Z,14Z)/20:3(5Z,8Z,11Z)); PC(20:2(11Z,14Z)/20:3(8Z,11Z,14Z)); PC(20:2(11Z,14Z)/20:4(5Z,8Z,11Z,14Z)); PC(20:2(11Z,14Z)/20:4(8Z,11Z,14Z,17Z)); PC(20:2(11Z,14Z)/20:5(5Z,8Z,11Z,14Z,17Z)); PC(20:2(11Z,14Z)/22:0); PC(20:2(11Z,14Z)/22:1(13Z)); PC(20:2(11Z,14Z)/22:2(13Z,16Z)); PC(20:2(11Z,14Z)/22:4(7Z,10Z,13Z,16Z)); PC(20:2(11Z,14Z)/22:5(4Z,7Z,10Z,13Z,16Z)); PC(20:2(11Z,14Z)/22:5(7Z,10Z,13Z,16Z,19Z)); PC(20:2(11Z,14Z)/22:6(4Z,7Z,10Z,13Z,16Z,19Z)); PC(20:2(11Z,14Z)/24:0); PC(20:2(11Z,14Z)/24:1(15Z)); PC(20:2(11Z,14Z)/P-16:0); PC(20:2(11Z,14Z)/P-18:0); PC(20:2(11Z,14Z)/P-18:1(11Z)); PC(20:2(11Z,14Z)/P-18:1(9Z)); PC(20:3(5Z,8Z,11Z)/14:0); PC(20:3(5Z,8Z,11Z)/14:1(9Z)); PC(20:3(5Z,8Z,11Z)/15:0); PC(20:3(5Z,8Z,11Z)/16:0); PC(20:3(5Z,8Z,11Z)/16:1(9Z)); PC(20:3(5Z,8Z,11Z)/18:0); PC(20:3(5Z,8Z,11Z)/18:1(11Z)); PC(20:3(5Z,8Z,11Z)/18:1(9Z)); PC(20:3(5Z,8Z,11Z)/18:2(9Z,12Z)); PC(20:3(5Z,8Z,11Z)/18:3(6Z,9Z,12Z)); PC(20:3(5Z,8Z,11Z)/18:3(9Z,12Z,15Z)); PC(20:3(5Z,8Z,11Z)/18:4(6Z,9Z,12Z,15Z)); PC(20:3(5Z,8Z,11Z)/20:0); PC(20:3(5Z,8Z,11Z)/20:1(11Z)); PC(20:3(5Z,8Z,11Z)/20:2(11Z,14Z)); PC(20:3(5Z,8Z,11Z)/20:3(5Z,8Z,11Z)); PC(20:3(5Z,8Z,11Z)/20:3(8Z,11Z,14Z)); PC(20:3(5Z,8Z,11Z)/20:4(5Z,8Z,11Z,14Z)); PC(20:3(5Z,8Z,11Z)/20:4(8Z,11Z,14Z,17Z)); PC(20:3(5Z,8Z,11Z)/20:5(5Z,8Z,11Z,14Z,17Z)); PC(20:3(5Z,8Z,11Z)/22:0); PC(20:3(5Z,8Z,11Z)/22:1(13Z)); PC(20:3(5Z,8Z,11Z)/22:2(13Z,16Z)); PC(20:3(5Z,8Z,11Z)/22:4(7Z,10Z,13Z,16Z)); PC(20:3(5Z,8Z,11Z)/22:5(4Z,7Z,10Z,13Z,16Z)); PC(20:3(5Z,8Z,11Z)/22:5(7Z,10Z,13Z,16Z,19Z)); PC(20:3(5Z,8Z,11Z)/22:6(4Z,7Z,10Z,13Z,16Z,19Z)); PC(20:3(5Z,8Z,11Z)/24:0); PC(20:3(5Z,8Z,11Z)/24:1(15Z)); PC(20:3(5Z,8Z,11Z)/P-16:0); PC(20:3(5Z,8Z,11Z)/P-18:0); PC(20:3(5Z,8Z,11Z)/P-18:1(11Z)); PC(20:3(5Z,8Z,11Z)/P-18:1(9Z)); PC(20:3(8Z,11Z,14Z)/14:0); PC(20:3(8Z,11Z,14Z)/14:1(9Z)); PC(20:3(8Z,11Z,14Z)/15:0); PC(20:3(8Z,11Z,14Z)/16:0); PC(20:3(8Z,11Z,14Z)/16:1(9Z)); PC(20:3(8Z,11Z,14Z)/18:0); PC(20:3(8Z,11Z,14Z)/18:1(11Z)); PC(20:3(8Z,11Z,14Z)/18:1(9Z)); PC(20:3(8Z,11Z,14Z)/18:2(9Z,12Z)); PC(20:3(8Z,11Z,14Z)/18:3(6Z,9Z,12Z)); PC(20:3(8Z,11Z,14Z)/18:3(9Z,12Z,15Z)); PC(20:3(8Z,11Z,14Z)/18:4(6Z,9Z,12Z,15Z)); PC(20:3(8Z,11Z,14Z)/20:0); PC(20:3(8Z,11Z,14Z)/20:2(11Z,14Z)); PC(20:3(8Z,11Z,14Z)/20:3(5Z,8Z,11Z)); PC(20:3(8Z,11Z,14Z)/20:3(8Z,11Z,14Z)); PC(20:3(8Z,11Z,14Z)/20:4(5Z,8Z,11Z,14Z)); PC(20:3(8Z,11Z,14Z)/20:4(8Z,11Z,14Z,17Z)); PC(20:3(8Z,11Z,14Z)/20:5(5Z,8Z,11Z,14Z,17Z)); PC(20:3(8Z,11Z,14Z)/22:0); PC(20:3(8Z,11Z,14Z)/22:1(13Z)); PC(20:3(8Z,11Z,14Z)/22:2(13Z,16Z)); PC(20:3(8Z,11Z,14Z)/22:4(7Z,10Z,13Z,16Z)); PC(20:3(8Z,11Z,14Z)/22:5(4Z,7Z,10Z,13Z,16Z)); PC(20:3(8Z,11Z,14Z)/22:5(7Z,10Z,13Z,16Z,19Z)); PC(20:3(8Z,11Z,14Z)/22:6(4Z,7Z,10Z,13Z,16Z,19Z)); PC(20:3(8Z,11Z,14Z)/24:0); PC(20:3(8Z,11Z,14Z)/24:1(15Z)); PC(20:3(8Z,11Z,14Z)/P-16:0); PC(20:3(8Z,11Z,14Z)/P-18:0); PC(20:3(8Z,11Z,14Z)/P-18:1(11Z)); PC(20:3(8Z,11Z,14Z)/P-18:1(9Z)); PC(20:4(5Z,8Z,11Z,14Z)/14:0); PC(20:4(5Z,8Z,11Z,14Z)/14:1(9Z)); PC(20:4(5Z,8Z,11Z,14Z)/15:0); PC(20:4(5Z,8Z,11Z,14Z)/16:0); PC(20:4(5Z,8Z,11Z,14Z)/16:1(9Z)); PC(20:4(5Z,8Z,11Z,14Z)/18:0); PC(20:4(5Z,8Z,11Z,14Z)/18:1(11Z)); PC(20:4(5Z,8Z,11Z,14Z)/18:1(9Z)); PC(20:4(5Z,8Z,11Z,14Z)/18:2(9Z,12Z)); PC(20:4(5Z,8Z,11Z,14Z)/18:3(6Z,9Z,12Z)); PC(20:4(5Z,8Z,11Z,14Z)/18:3(9Z,12Z,15Z)); PC(20:4(5Z,8Z,11Z,14Z)/18:4(6Z,9Z,12Z,15Z)); PC(20:4(5Z,8Z,11Z,14Z)/20:0); PC(20:4(5Z,8Z,11Z,14Z)/20:1(11Z)); PC(20:4(5Z,8Z,11Z,14Z)/20:2(11Z,14Z)); PC(20:4(5Z,8Z,11Z,14Z)/20:3(5Z,8Z,11Z)); PC(20:4(5Z,8Z,11Z,14Z)/20:3(8Z,11Z,14Z)); PC(20:4(5Z,8Z,11Z,14Z)/20:4(5Z,8Z,11Z,14Z)); PC(20:4(5Z,8Z,11Z,14Z)/20:4(8Z,11Z,14Z,17Z)); PC(20:4(5Z,8Z,11Z,14Z)/20:5(5Z,8Z,11Z,14Z,17Z)); PC(20:4(5Z,8Z,11Z,14Z)/22:0); PC(20:4(5Z,8Z,11Z,14Z)/22:1(13Z)); PC(20:4(5Z,8Z,11Z,14Z)/22:2(13Z,16Z)); PC(20:4(5Z,8Z,11Z,14Z)/22:4(7Z,10Z,13Z,16Z)); PC(20:4(5Z,8Z,11Z,14Z)/22:5(4Z,7Z,10Z,13Z,16Z)); PC(20:4(5Z,8Z,11Z,14Z)/22:5(7Z,10Z,13Z,16Z,19Z)); PC(20:4(5Z,8Z,11Z,14Z)/22:6(4Z,7Z,10Z,13Z,16Z,19Z)); PC(20:4(5Z,8Z,11Z,14Z)/24:0); PC(20:4(5Z,8Z,11Z,14Z)/24:1(15Z)); PC(20:4(5Z,8Z,11Z,14Z)/P-16:0); PC(20:4(5Z,8Z,11Z,14Z)/P-18:0); PC(20:4(5Z,8Z,11Z,14Z)/P-18:1(11Z)); PC(20:4(5Z,8Z,11Z,14Z)/P-18:1(9Z)); PC(20:4(8Z,11Z,14Z,17Z)/14:0); PC(20:4(8Z,11Z,14Z,17Z)/14:1(9Z)); PC(20:4(8Z,11Z,14Z,17Z)/15:0); PC(20:4(8Z,11Z,14Z,17Z)/16:0); PC(20:4(8Z,11Z,14Z,17Z)/16:1(9Z)); PC(20:4(8Z,11Z,14Z,17Z)/18:0); PC(20:4(8Z,11Z,14Z,17Z)/18:1(11Z)); PC(20:4(8Z,11Z,14Z,17Z)/18:1(9Z)); PC(20:4(8Z,11Z,14Z,17Z)/18:2(9Z,12Z)); PC(20:4(8Z,11Z,14Z,17Z)/18:3(6Z,9Z,12Z)); PC(20:4(8Z,11Z,14Z,17Z)/18:3(9Z,12Z,15Z)); PC(20:4(8Z,11Z,14Z,17Z)/18:4(6Z,9Z,12Z,15Z)); PC(20:4(8Z,11Z,14Z,17Z)/20:0); PC(20:4(8Z,11Z,14Z,17Z)/20:1(11Z)); PC(20:4(8Z,11Z,14Z,17Z)/20:2(11Z,14Z)); PC(20:4(8Z,11Z,14Z,17Z)/20:3(5Z,8Z,11Z)); PC(20:4(8Z,11Z,14Z,17Z)/20:3(8Z,11Z,14Z)); PC(20:4(8Z,11Z,14Z,17Z)/20:4(5Z,8Z,11Z,14Z)); PC(20:4(8Z,11Z,14Z,17Z)/20:4(8Z,11Z,14Z,17Z)); PC(20:4(8Z,11Z,14Z,17Z)/20:5(5Z,8Z,11Z,14Z,17Z)); PC(20:4(8Z,11Z,14Z,17Z)/22:0); PC(20:4(8Z,11Z,14Z,17Z)/22:1(13Z)); PC(20:4(8Z,11Z,14Z,17Z)/22:2(13Z,16Z)); PC(20:4(8Z,11Z,14Z,17Z)/22:4(7Z,10Z,13Z,16Z)); PC(20:4(8Z,11Z,14Z,17Z)/22:5(4Z,7Z,10Z,13Z,16Z)); PC(20:4(8Z,11Z,14Z,17Z)/22:5(7Z,10Z,13Z,16Z,19Z)); PC(20:4(8Z,11Z,14Z,17Z)/22:6(4Z,7Z,10Z,13Z,16Z,19Z)); PC(20:4(8Z,11Z,14Z,17Z)/24:0); PC(20:4(8Z,11Z,14Z,17Z)/24:1(15Z)); PC(20:4(8Z,11Z,14Z,17Z)/P-16:0); PC(20:4(8Z,11Z,14Z,17Z)/P-18:0); PC(20:4(8Z,11Z,14Z,17Z)/P-18:1(11Z)); PC(20:4(8Z,11Z,14Z,17Z)/P-18:1(9Z)); PC(20:5(5Z,8Z,11Z,14Z,17Z)/14:0); PC(20:5(5Z,8Z,11Z,14Z,17Z)/14:1(9Z)); PC(20:5(5Z,8Z,11Z,14Z,17Z)/15:0); PC(20:5(5Z,8Z,11Z,14Z,17Z)/16:0); PC(20:5(5Z,8Z,11Z,14Z,17Z)/16:1(9Z)); PC(20:5(5Z,8Z,11Z,14Z,17Z)/18:0); PC(20:5(5Z,8Z,11Z,14Z,17Z)/18:1(11Z)); PC(20:5(5Z,8Z,11Z,14Z,17Z)/18:1(9Z)); PC(20:5(5Z,8Z,11Z,14Z,17Z)/18:2(9Z,12Z)); PC(20:5(5Z,8Z,11Z,14Z,17Z)/18:3(6Z,9Z,12Z)); PC(20:5(5Z,8Z,11Z,14Z,17Z)/18:3(9Z,12Z,15Z)); PC(20:5(5Z,8Z,11Z,14Z,17Z)/18:4(6Z,9Z,12Z,15Z)); PC(20:5(5Z,8Z,11Z,14Z,17Z)/20:0); PC(20:5(5Z,8Z,11Z,14Z,17Z)/20:1(11Z)); PC(20:5(5Z,8Z,11Z,14Z,17Z)/20:2(11Z,14Z)); PC(20:5(5Z,8Z,11Z,14Z,17Z)/20:3(5Z,8Z,11Z)); PC(20:5(5Z,8Z,11Z,14Z,17Z)/20:3(8Z,11Z,14Z)); PC(20:5(5Z,8Z,11Z,14Z,17Z)/20:4(5Z,8Z,11Z,14Z)); PC(20:5(5Z,8Z,11Z,14Z,17Z)/20:4(8Z,11Z,14Z,17Z)); PC(20:5(5Z,8Z,11Z,14Z,17Z)/20:5(5Z,8Z,11Z,14Z,17Z)); PC(20:5(5Z,8Z,11Z,14Z,17Z)/22:0); PC(20:5(5Z,8Z,11Z,14Z,17Z)/22:1(13Z)); PC(20:5(5Z,8Z,11Z,14Z,17Z)/22:2(13Z,16Z)); PC(20:5(5Z,8Z,11Z,14Z,17Z)/22:4(7Z,10Z,13Z,16Z)); PC(20:5(5Z,8Z,11Z,14Z,17Z)/22:5(4Z,7Z,10Z,13Z,16Z)); PC(20:5(5Z,8Z,11Z,14Z,17Z)/22:5(7Z,10Z,13Z,16Z,19Z)); PC(20:5(5Z,8Z,11Z,14Z,17Z)/22:6(4Z,7Z,10Z,13Z,16Z,19Z)); PC(20:5(5Z,8Z,11Z,14Z,17Z)/24:0); PC(20:5(5Z,8Z,11Z,14Z,17Z)/24:1(15Z)); PC(20:5(5Z,8Z,11Z,14Z,17Z)/P-16:0); PC(20:5(5Z,8Z,11Z,14Z,17Z)/P-18:0); PC(20:5(5Z,8Z,11Z,14Z,17Z)/P-18:1(11Z)); PC(20:5(5Z,8Z,11Z,14Z,17Z)/P-18:1(9Z)); PC(22:0/14:0); PC(22:0/14:1(9Z)); PC(22:0/15:0); PC(22:0/16:0); PC(22:0/16:1(9Z)); PC(22:0/18:0); PC(22:0/18:1(11Z)); PC(22:0/18:1(9Z)); PC(22:0/18:2(9Z,12Z)); PC(22:0/18:3(6Z,9Z,12Z)); PC(22:0/18:3(9Z,12Z,15Z)); PC(22:0/18:4(6Z,9Z,12Z,15Z)); PC(22:0/20:0); PC(22:0/20:1(11Z)); PC(22:0/20:2(11Z,14Z)); PC(22:0/20:3(5Z,8Z,11Z)); PC(22:0/20:3(8Z,11Z,14Z)); PC(22:0/20:4(5Z,8Z,11Z,14Z)); PC(22:0/20:4(8Z,11Z,14Z,17Z)); PC(22:0/20:5(5Z,8Z,11Z,14Z,17Z)); PC(22:0/22:0); PC(22:0/22:1(13Z)); PC(22:0/22:2(13Z,16Z)); PC(22:0/22:4(7Z,10Z,13Z,16Z)); PC(22:0/22:5(4Z,7Z,10Z,13Z,16Z)); PC(22:0/22:5(7Z,10Z,13Z,16Z,19Z)); PC(22:0/22:6(4Z,7Z,10Z,13Z,16Z,19Z)); PC(22:0/24:0); PC(22:0/24:1(15Z)); PC(22:0/P-16:0); PC(22:0/P-18:0); PC(22:0/P-18:1(11Z)); PC(22:0/P-18:1(9Z)); PC(22:1(13Z)/14:0); PC(22:1(13Z)/14:1(9Z)); PC(22:1(13Z)/15:0); PC(22:1(13Z)/16:0); PC(22:1(13Z)/16:1(9Z)); PC(22:1(13Z)/18:0); PC(22:1(13Z)/18:1(9Z)); PC(22:1(13Z)/18:2(9Z,12Z)); PC(22:1(13Z)/18:3(6Z,9Z,12Z)); PC(22:1(13Z)/18:3(9Z,12Z,15Z)); PC(22:1(13Z)/18:4(6Z,9Z,12Z,15Z)); PC(22:1(13Z)/20:0); PC(22:1(13Z)/20:1(11Z)); PC(22:1(13Z)/20:2(11Z,14Z)); PC(22:1(13Z)/20:3(5Z,8Z,11Z)); PC(22:1(13Z)/20:3(8Z,11Z,14Z)); PC(22:1(13Z)/20:4(5Z,8Z,11Z,14Z)); PC(22:1(13Z)/20:4(8Z,11Z,14Z,17Z)); PC(22:1(13Z)/20:5(5Z,8Z,11Z,14Z,17Z)); PC(22:1(13Z)/22:0); PC(22:1(13Z)/22:1(13Z)); PC(22:1(13Z)/22:2(13Z,16Z)); PC(22:1(13Z)/22:4(7Z,10Z,13Z,16Z)); PC(22:1(13Z)/22:5(4Z,7Z,10Z,13Z,16Z)); PC(22:1(13Z)/22:5(7Z,10Z,13Z,16Z,19Z)); PC(22:1(13Z)/22:6(4Z,7Z,10Z,13Z,16Z,19Z)); PC(22:1(13Z)/24:0); PC(22:1(13Z)/24:1(15Z)); PC(22:1(13Z)/P-16:0); PC(22:1(13Z)/P-18:0); PC(22:1(13Z)/P-18:1(11Z)); PC(22:1(13Z)/P-18:1(9Z)); PC(22:2(13Z,16Z)/14:0); PC(22:2(13Z,16Z)/14:1(9Z)); PC(22:2(13Z,16Z)/15:0); PC(22:2(13Z,16Z)/16:0); PC(22:2(13Z,16Z)/16:1(9Z)); PC(22:2(13Z,16Z)/18:0); PC(22:2(13Z,16Z)/18:1(11Z)); PC(22:2(13Z,16Z)/18:1(9Z)); PC(22:2(13Z,16Z)/18:2(9Z,12Z)); PC(22:2(13Z,16Z)/18:3(6Z,9Z,12Z)); PC(22:2(13Z,16Z)/18:3(9Z,12Z,15Z)); PC(22:2(13Z,16Z)/18:4(6Z,9Z,12Z,15Z)); PC(22:2(13Z,16Z)/20:0); PC(22:2(13Z,16Z)/20:1(11Z)); PC(22:2(13Z,16Z)/20:2(11Z,14Z)); PC(22:2(13Z,16Z)/20:3(5Z,8Z,11Z)); PC(22:2(13Z,16Z)/20:3(8Z,11Z,14Z)); PC(22:2(13Z,16Z)/20:4(5Z,8Z,11Z,14Z)); PC(22:2(13Z,16Z)/20:4(8Z,11Z,14Z,17Z)); PC(22:2(13Z,16Z)/20:5(5Z,8Z,11Z,14Z,17Z)); PC(22:2(13Z,16Z)/22:0); PC(22:2(13Z,16Z)/22:1(13Z)); PC(22:2(13Z,16Z)/22:2(13Z,16Z)); PC(22:2(13Z,16Z)/22:4(7Z,10Z,13Z,16Z)); PC(22:2(13Z,16Z)/22:5(4Z,7Z,10Z,13Z,16Z)); PC(22:2(13Z,16Z)/22:5(7Z,10Z,13Z,16Z,19Z)); PC(22:2(13Z,16Z)/22:6(4Z,7Z,10Z,13Z,16Z,19Z)); PC(22:2(13Z,16Z)/24:0); PC(22:2(13Z,16Z)/24:1(15Z)); PC(22:2(13Z,16Z)/P-16:0); PC(22:2(13Z,16Z)/P-18:0); PC(22:2(13Z,16Z)/P-18:1(11Z)); PC(22:2(13Z,16Z)/P-18:1(9Z)); PC(22:4(7Z,10Z,13Z,16Z)/14:0); PC(22:4(7Z,10Z,13Z,16Z)/14:1(9Z)); PC(22:4(7Z,10Z,13Z,16Z)/15:0); PC(22:4(7Z,10Z,13Z,16Z)/16:0); PC(22:4(7Z,10Z,13Z,16Z)/16:1(9Z)); PC(22:4(7Z,10Z,13Z,16Z)/18:0); PC(22:4(7Z,10Z,13Z,16Z)/18:1(11Z)); PC(22:4(7Z,10Z,13Z,16Z)/18:1(9Z)); PC(22:4(7Z,10Z,13Z,16Z)/18:2(9Z,12Z)); PC(22:4(7Z,10Z,13Z,16Z)/18:3(6Z,9Z,12Z)); PC(22:4(7Z,10Z,13Z,16Z)/18:3(9Z,12Z,15Z)); PC(22:4(7Z,10Z,13Z,16Z)/18:4(6Z,9Z,12Z,15Z)); PC(22:4(7Z,10Z,13Z,16Z)/20:0); PC(22:4(7Z,10Z,13Z,16Z)/20:1(11Z)); PC(22:4(7Z,10Z,13Z,16Z)/20:2(11Z,14Z)); PC(22:4(7Z,10Z,13Z,16Z)/20:3(5Z,8Z,11Z)); PC(22:4(7Z,10Z,13Z,16Z)/20:3(8Z,11Z,14Z)); PC(22:4(7Z,10Z,13Z,16Z)/20:4(5Z,8Z,11Z,14Z)); PC(22:4(7Z,10Z,13Z,16Z)/20:4(8Z,11Z,14Z,17Z)); PC(22:4(7Z,10Z,13Z,16Z)/20:5(5Z,8Z,11Z,14Z,17Z)); PC(22:4(7Z,10Z,13Z,16Z)/22:0); PC(22:4(7Z,10Z,13Z,16Z)/22:1(13Z)); PC(22:4(7Z,10Z,13Z,16Z)/22:2(13Z,16Z)); PC(22:4(7Z,10Z,13Z,16Z)/22:4(7Z,10Z,13Z,16Z)); PC(22:4(7Z,10Z,13Z,16Z)/22:5(4Z,7Z,10Z,13Z,16Z)); PC(22:4(7Z,10Z,13Z,16Z)/22:5(7Z,10Z,13Z,16Z,19Z)); PC(22:4(7Z,10Z,13Z,16Z)/22:6(4Z,7Z,10Z,13Z,16Z,19Z)); PC(22:4(7Z,10Z,13Z,16Z)/24:0); PC(22:4(7Z,10Z,13Z,16Z)/24:1(15Z)); PC(22:4(7Z,10Z,13Z,16Z)/P-16:0); PC(22:4(7Z,10Z,13Z,16Z)/P-18:0); PC(22:4(7Z,10Z,13Z,16Z)/P-18:1(11Z)); PC(22:4(7Z,10Z,13Z,16Z)/P-18:1(9Z)); PC(22:5(4Z,7Z,10Z,13Z,16Z)/14:0); PC(22:5(4Z,7Z,10Z,13Z,16Z)/14:1(9Z)); PC(22:5(4Z,7Z,10Z,13Z,16Z)/15:0); PC(22:5(4Z,7Z,10Z,13Z,16Z)/16:0); PC(22:5(4Z,7Z,10Z,13Z,16Z)/16:1(9Z)); PC(22:5(4Z,7Z,10Z,13Z,16Z)/18:0); PC(22:5(4Z,7Z,10Z,13Z,16Z)/18:1(11Z)); PC(22:5(4Z,7Z,10Z,13Z,16Z)/18:1(9Z)); PC(22:5(4Z,7Z,10Z,13Z,16Z)/18:2(9Z,12Z)); PC(22:5(4Z,7Z,10Z,13Z,16Z)/18:3(6Z,9Z,12Z)); PC(22:5(4Z,7Z,10Z,13Z,16Z)/18:3(9Z,12Z,15Z)); PC(22:5(4Z,7Z,10Z,13Z,16Z)/18:4(6Z,9Z,12Z,15Z)); PC(22:5(4Z,7Z,10Z,13Z,16Z)/20:0); PC(22:5(4Z,7Z,10Z,13Z,16Z)/20:1(11Z)); PC(22:5(4Z,7Z,10Z,13Z,16Z)/20:2(11Z,14Z)); PC(22:5(4Z,7Z,10Z,13Z,16Z)/20:3(5Z,8Z,11Z)); PC(22:5(4Z,7Z,10Z,13Z,16Z)/20:3(8Z,11Z,14Z)); PC(22:5(4Z,7Z,10Z,13Z,16Z)/20:4(5Z,8Z,11Z,14Z)); PC(22:5(4Z,7Z,10Z,13Z,16Z)/20:4(8Z,11Z,14Z,17Z)); PC(22:5(4Z,7Z,10Z,13Z,16Z)/20:5(5Z,8Z,11Z,14Z,17Z)); PC(22:5(4Z,7Z,10Z,13Z,16Z)/22:0); PC(22:5(4Z,7Z,10Z,13Z,16Z)/22:1(13Z)); PC(22:5(4Z,7Z,10Z,13Z,16Z)/22:2(13Z,16Z)); PC(22:5(4Z,7Z,10Z,13Z,16Z)/22:4(7Z,10Z,13Z,16Z)); PC(22:5(4Z,7Z,10Z,13Z,16Z)/22:5(4Z,7Z,10Z,13Z,16Z)); PC(22:5(4Z,7Z,10Z,13Z,16Z)/22:5(7Z,10Z,13Z,16Z,19Z)); PC(22:5(4Z,7Z,10Z,13Z,16Z)/22:6(4Z,7Z,10Z,13Z,16Z,19Z)); PC(22:5(4Z,7Z,10Z,13Z,16Z)/24:0); PC(22:5(4Z,7Z,10Z,13Z,16Z)/24:1(15Z)); PC(22:5(4Z,7Z,10Z,13Z,16Z)/P-16:0); PC(22:5(4Z,7Z,10Z,13Z,16Z)/P-18:0); PC(22:5(4Z,7Z,10Z,13Z,16Z)/P-18:1(11Z)); PC(22:5(4Z,7Z,10Z,13Z,16Z)/P-18:1(9Z)); PC(22:5(7Z,10Z,13Z,16Z,19Z)/14:0); PC(22:5(7Z,10Z,13Z,16Z,19Z)/14:1(9Z)); PC(22:5(7Z,10Z,13Z,16Z,19Z)/15:0); PC(22:5(7Z,10Z,13Z,16Z,19Z)/16:0); PC(22:5(7Z,10Z,13Z,16Z,19Z)/16:1(9Z)); PC(22:5(7Z,10Z,13Z,16Z,19Z)/18:0); PC(22:5(7Z,10Z,13Z,16Z,19Z)/18:1(11Z)); PC(22:5(7Z,10Z,13Z,16Z,19Z)/18:1(9Z)); PC(22:5(7Z,10Z,13Z,16Z,19Z)/18:2(9Z,12Z)); PC(22:5(7Z,10Z,13Z,16Z,19Z)/18:3(6Z,9Z,12Z)); PC(22:5(7Z,10Z,13Z,16Z,19Z)/18:3(9Z,12Z,15Z)); PC(22:5(7Z,10Z,13Z,16Z,19Z)/18:4(6Z,9Z,12Z,15Z)); PC(22:5(7Z,10Z,13Z,16Z,19Z)/20:0); PC(22:5(7Z,10Z,13Z,16Z,19Z)/20:1(11Z)); PC(22:5(7Z,10Z,13Z,16Z,19Z)/20:2(11Z,14Z)); PC(22:5(7Z,10Z,13Z,16Z,19Z)/20:3(5Z,8Z,11Z)); PC(22:5(7Z,10Z,13Z,16Z,19Z)/20:3(8Z,11Z,14Z)); PC(22:5(7Z,10Z,13Z,16Z,19Z)/20:4(5Z,8Z,11Z,14Z)); PC(22:5(7Z,10Z,13Z,16Z,19Z)/20:4(8Z,11Z,14Z,17Z)); PC(22:5(7Z,10Z,13Z,16Z,19Z)/20:5(5Z,8Z,11Z,14Z,17Z)); PC(22:5(7Z,10Z,13Z,16Z,19Z)/22:0); PC(22:5(7Z,10Z,13Z,16Z,19Z)/22:1(13Z)); PC(22:5(7Z,10Z,13Z,16Z,19Z)/22:2(13Z,16Z)); PC(22:5(7Z,10Z,13Z,16Z,19Z)/22:4(7Z,10Z,13Z,16Z)); PC(22:5(7Z,10Z,13Z,16Z,19Z)/22:5(4Z,7Z,10Z,13Z,16Z)); PC(22:5(7Z,10Z,13Z,16Z,19Z)/22:5(7Z,10Z,13Z,16Z,19Z)); PC(22:5(7Z,10Z,13Z,16Z,19Z)/22:6(4Z,7Z,10Z,13Z,16Z,19Z)); PC(22:5(7Z,10Z,13Z,16Z,19Z)/24:0); PC(22:5(7Z,10Z,13Z,16Z,19Z)/24:1(15Z)); PC(22:5(7Z,10Z,13Z,16Z,19Z)/P-16:0); PC(22:5(7Z,10Z,13Z,16Z,19Z)/P-18:0); PC(22:5(7Z,10Z,13Z,16Z,19Z)/P-18:1(11Z)); PC(22:5(7Z,10Z,13Z,16Z,19Z)/P-18:1(9Z)); PC(22:6(4Z,7Z,10Z,13Z,16Z,19Z)/14:0); PC(22:6(4Z,7Z,10Z,13Z,16Z,19Z)/14:1(9Z)); PC(22:6(4Z,7Z,10Z,13Z,16Z,19Z)/15:0); PC(22:6(4Z,7Z,10Z,13Z,16Z,19Z)/16:0); PC(22:6(4Z,7Z,10Z,13Z,16Z,19Z)/16:1(9Z)); PC(22:6(4Z,7Z,10Z,13Z,16Z,19Z)/18:0); PC(22:6(4Z,7Z,10Z,13Z,16Z,19Z)/18:1(11Z)); PC(22:6(4Z,7Z,10Z,13Z,16Z,19Z)/18:1(9Z)); PC(22:6(4Z,7Z,10Z,13Z,16Z,19Z)/18:2(9Z,12Z)); PC(22:6(4Z,7Z,10Z,13Z,16Z,19Z)/18:3(6Z,9Z,12Z)); PC(22:6(4Z,7Z,10Z,13Z,16Z,19Z)/18:3(9Z,12Z,15Z)); PC(22:6(4Z,7Z,10Z,13Z,16Z,19Z)/18:4(6Z,9Z,12Z,15Z)); PC(22:6(4Z,7Z,10Z,13Z,16Z,19Z)/20:0); PC(22:6(4Z,7Z,10Z,13Z,16Z,19Z)/20:1(11Z)); PC(22:6(4Z,7Z,10Z,13Z,16Z,19Z)/20:2(11Z,14Z)); PC(22:6(4Z,7Z,10Z,13Z,16Z,19Z)/20:3(5Z,8Z,11Z)); PC(22:6(4Z,7Z,10Z,13Z,16Z,19Z)/20:3(8Z,11Z,14Z)); PC(22:6(4Z,7Z,10Z,13Z,16Z,19Z)/20:4(5Z,8Z,11Z,14Z)); PC(22:6(4Z,7Z,10Z,13Z,16Z,19Z)/20:4(8Z,11Z,14Z,17Z)); PC(22:6(4Z,7Z,10Z,13Z,16Z,19Z)/20:5(5Z,8Z,11Z,14Z,17Z)); PC(22:6(4Z,7Z,10Z,13Z,16Z,19Z)/22:0); PC(22:6(4Z,7Z,10Z,13Z,16Z,19Z)/22:1(13Z)); PC(22:6(4Z,7Z,10Z,13Z,16Z,19Z)/22:2(13Z,16Z)); PC(22:6(4Z,7Z,10Z,13Z,16Z,19Z)/22:4(7Z,10Z,13Z,16Z)); PC(22:6(4Z,7Z,10Z,13Z,16Z,19Z)/22:5(4Z,7Z,10Z,13Z,16Z)); PC(22:6(4Z,7Z,10Z,13Z,16Z,19Z)/22:5(7Z,10Z,13Z,16Z,19Z)); PC(22:6(4Z,7Z,10Z,13Z,16Z,19Z)/22:6(4Z,7Z,10Z,13Z,16Z,19Z)); PC(22:6(4Z,7Z,10Z,13Z,16Z,19Z)/24:0); PC(22:6(4Z,7Z,10Z,13Z,16Z,19Z)/24:1(15Z)); PC(22:6(4Z,7Z,10Z,13Z,16Z,19Z)/P-16:0); PC(22:6(4Z,7Z,10Z,13Z,16Z,19Z)/P-18:0); PC(22:6(4Z,7Z,10Z,13Z,16Z,19Z)/P-18:1(11Z)); PC(22:6(4Z,7Z,10Z,13Z,16Z,19Z)/P-18:1(9Z)); PC(24:0/14:0); PC(24:0/14:1(9Z)); PC(24:0/15:0); PC(24:0/16:0); PC(24:0/16:1(9Z)); PC(24:0/18:0); PC(24:0/18:1(11Z)); PC(24:0/18:1(9Z)); PC(24:0/18:2(9Z,12Z)); PC(24:0/18:3(6Z,9Z,12Z)); PC(24:0/18:3(9Z,12Z,15Z)); PC(24:0/18:4(6Z,9Z,12Z,15Z)); PC(24:0/20:0); PC(24:0/20:1(11Z)); PC(24:0/20:2(11Z,14Z)); PC(24:0/20:3(5Z,8Z,11Z)); PC(24:0/20:3(8Z,11Z,14Z)); PC(24:0/20:4(5Z,8Z,11Z,14Z)); PC(24:0/20:4(8Z,11Z,14Z,17Z)); PC(24:0/20:5(5Z,8Z,11Z,14Z,17Z)); PC(24:0/22:0); PC(24:0/22:1(13Z)); PC(24:0/22:2(13Z,16Z)); PC(24:0/22:4(7Z,10Z,13Z,16Z)); PC(24:0/22:5(4Z,7Z,10Z,13Z,16Z)); PC(24:0/22:5(7Z,10Z,13Z,16Z,19Z)); PC(24:0/22:6(4Z,7Z,10Z,13Z,16Z,19Z)); PC(24:0/24:0); PC(24:0/24:1(15Z)); PC(24:0/P-16:0); PC(24:0/P-18:0); PC(24:0/P-18:1(11Z)); PC(24:0/P-18:1(9Z)); PC(24:1(15Z)/14:0); PC(24:1(15Z)/14:1(9Z)); PC(24:1(15Z)/15:0); PC(24:1(15Z)/16:0); PC(24:1(15Z)/16:1(9Z)); PC(24:1(15Z)/18:0); PC(24:1(15Z)/18:1(11Z)); PC(24:1(15Z)/18:1(9Z)); PC(24:1(15Z)/18:2(9Z,12Z)); PC(24:1(15Z)/18:3(6Z,9Z,12Z)); PC(24:1(15Z)/18:3(9Z,12Z,15Z)); PC(24:1(15Z)/18:4(6Z,9Z,12Z,15Z)); PC(24:1(15Z)/20:0); PC(24:1(15Z)/20:1(11Z)); PC(24:1(15Z)/20:2(11Z,14Z)); PC(24:1(15Z)/20:3(5Z,8Z,11Z)); PC(24:1(15Z)/20:3(8Z,11Z,14Z)); PC(24:1(15Z)/20:4(5Z,8Z,11Z,14Z)); PC(24:1(15Z)/20:4(8Z,11Z,14Z,17Z)); PC(24:1(15Z)/20:5(5Z,8Z,11Z,14Z,17Z)); PC(24:1(15Z)/22:0); PC(24:1(15Z)/22:1(13Z)); PC(24:1(15Z)/22:2(13Z,16Z)); PC(24:1(15Z)/22:4(7Z,10Z,13Z,16Z)); PC(24:1(15Z)/22:5(4Z,7Z,10Z,13Z,16Z)); PC(24:1(15Z)/22:5(7Z,10Z,13Z,16Z,19Z)); PC(24:1(15Z)/22:6(4Z,7Z,10Z,13Z,16Z,19Z)); PC(24:1(15Z)/24:0); PC(24:1(15Z)/24:1(15Z)); PC(24:1(15Z)/P-16:0); PC(24:1(15Z)/P-18:0); PC(24:1(15Z)/P-18:1(11Z)); PC(24:1(15Z)/P-18:1(9Z)); PC(O-16:0/18:2(9Z,12Z)); PC(20:3(8Z,11Z,14Z)/20:1(11Z)); PC(22:1(13Z)/18:1(11Z)); PC(P-16:0/14:0); PC(P-16:0/14:1(9Z)); PC(P-16:0/15:0); PC(P-16:0/16:0); PC(P-16:0/16:1(9Z)); PC(P-16:0/18:0); PC(P-16:0/18:1(11Z)); PC(P-16:0/18:1(9Z)); PC(P-16:0/18:2(9Z,12Z)); PC(P-16:0/18:3(6Z,9Z,12Z)); PC(P-16:0/18:3(9Z,12Z,15Z)); PC(P-16:0/18:4(6Z,9Z,12Z,15Z)); PC(P-16:0/20:0); PC(P-16:0/20:1(11Z)); PC(P-16:0/20:2(11Z,14Z)); PC(P-16:0/20:3(5Z,8Z,11Z)); PC(P-16:0/20:3(8Z,11Z,14Z)); PC(P-16:0/20:4(5Z,8Z,11Z,14Z)); PC(P-16:0/20:4(8Z,11Z,14Z,17Z)); PC(P-16:0/20:5(5Z,8Z,11Z,14Z,17Z)); PC(P-16:0/22:0); PC(P-16:0/22:1(13Z)); PC(P-16:0/22:2(13Z,16Z)); PC(P-16:0/22:4(7Z,10Z,13Z,16Z)); PC(P-16:0/22:5(4Z,7Z,10Z,13Z,16Z)); PC(P-16:0/22:5(7Z,10Z,13Z,16Z,19Z)); PC(P-16:0/22:6(4Z,7Z,10Z,13Z,16Z,19Z)); PC(P-16:0/24:0); PC(P-16:0/24:1(15Z)); PC(P-18:0/14:0); PC(P-18:0/14:1(9Z)); PC(P-18:0/15:0); PC(P-18:0/16:0); PC(P-18:0/16:1(9Z)); PC(P-18:0/18:0); PC(P-18:0/18:1(11Z)); PC(P-18:0/18:1(9Z)); PC(P-18:0/18:2(9Z,12Z)); PC(P-18:0/18:3(6Z,9Z,12Z)); PC(P-18:0/18:3(9Z,12Z,15Z)); PC(P-18:0/18:4(6Z,9Z,12Z,15Z)); PC(P-18:0/20:0); PC(P-18:0/20:1(11Z)); PC(P-18:0/20:2(11Z,14Z)); PC(P-18:0/20:3(5Z,8Z,11Z)); PC(P-18:0/20:3(8Z,11Z,14Z)); PC(P-18:0/20:4(5Z,8Z,11Z,14Z)); PC(P-18:0/20:4(8Z,11Z,14Z,17Z)); PC(P-18:0/20:5(5Z,8Z,11Z,14Z,17Z)); PC(P-18:0/22:0); PC(P-18:0/22:1(13Z)); PC(P-18:0/22:2(13Z,16Z)); PC(P-18:0/22:4(7Z,10Z,13Z,16Z)); PC(P-18:0/22:5(4Z,7Z,10Z,13Z,16Z)); PC(P-18:0/22:5(7Z,10Z,13Z,16Z,19Z)); PC(P-18:0/22:6(4Z,7Z,10Z,13Z,16Z,19Z)); PC(P-18:0/24:0); PC(P-18:0/24:1(15Z)); PC(P-18:1(11Z)/14:0); PC(P-18:1(11Z)/14:1(9Z)); PC(P-18:1(11Z)/15:0); PC(P-18:1(11Z)/16:0); PC(P-18:1(11Z)/16:1(9Z)); PC(P-18:1(11Z)/18:0); PC(P-18:1(11Z)/18:1(11Z)); PC(P-18:1(11Z)/18:1(9Z)); PC(P-18:1(11Z)/18:2(9Z,12Z)); PC(P-18:1(11Z)/18:3(6Z,9Z,12Z)); PC(P-18:1(11Z)/18:3(9Z,12Z,15Z)); PC(P-18:1(11Z)/18:4(6Z,9Z,12Z,15Z)); PC(P-18:1(11Z)/20:0); PC(P-18:1(11Z)/20:1(11Z)); PC(P-18:1(11Z)/20:2(11Z,14Z)); PC(P-18:1(11Z)/20:3(5Z,8Z,11Z)); PC(P-18:1(11Z)/20:3(8Z,11Z,14Z)); PC(P-18:1(11Z)/20:4(5Z,8Z,11Z,14Z)); PC(P-18:1(11Z)/20:4(8Z,11Z,14Z,17Z)); PC(P-18:1(11Z)/20:5(5Z,8Z,11Z,14Z,17Z)); PC(P-18:1(11Z)/22:0); PC(P-18:1(11Z)/22:1(13Z)); PC(P-18:1(11Z)/22:2(13Z,16Z)); PC(P-18:1(11Z)/22:4(7Z,10Z,13Z,16Z)); PC(P-18:1(11Z)/22:5(4Z,7Z,10Z,13Z,16Z)); PC(P-18:1(11Z)/22:5(7Z,10Z,13Z,16Z,19Z)); PC(P-18:1(11Z)/22:6(4Z,7Z,10Z,13Z,16Z,19Z)); PC(P-18:1(11Z)/24:0); PC(P-18:1(11Z)/24:1(15Z)); PC(P-18:1(9Z)/14:0); PC(P-18:1(9Z)/14:1(9Z)); PC(P-18:1(9Z)/15:0); PC(P-18:1(9Z)/16:0); PC(P-18:1(9Z)/16:1(9Z)); PC(P-18:1(9Z)/18:0); PC(P-18:1(9Z)/18:1(11Z)); PC(P-18:1(9Z)/18:1(9Z)); PC(P-18:1(9Z)/18:2(9Z,12Z)); PC(P-18:1(9Z)/18:3(6Z,9Z,12Z)); PC(P-18:1(9Z)/18:3(9Z,12Z,15Z)); PC(P-18:1(9Z)/18:4(6Z,9Z,12Z,15Z)); PC(P-18:1(9Z)/20:0); PC(P-18:1(9Z)/20:1(11Z)); PC(P-18:1(9Z)/20:2(11Z,14Z)); PC(P-18:1(9Z)/20:3(5Z,8Z,11Z)); PC(P-18:1(9Z)/20:3(8Z,11Z,14Z)); PC(P-18:1(9Z)/20:4(5Z,8Z,11Z,14Z)); PC(P-18:1(9Z)/20:4(8Z,11Z,14Z,17Z)); PC(P-18:1(9Z)/20:5(5Z,8Z,11Z,14Z,17Z)); PC(P-18:1(9Z)/22:0); PC(P-18:1(9Z)/22:1(13Z)); PC(P-18:1(9Z)/22:2(13Z,16Z)); PC(P-18:1(9Z)/22:4(7Z,10Z,13Z,16Z)); PC(P-18:1(9Z)/22:5(4Z,7Z,10Z,13Z,16Z)); PC(P-18:1(9Z)/22:5(7Z,10Z,13Z,16Z,19Z)); PC(P-18:1(9Z)/22:6(4Z,7Z,10Z,13Z,16Z,19Z)); PC(P-18:1(9Z)/24:0); PC(P-18:1(9Z)/24:1(15Z)); PC(18:1(9Z)e/2:0); Ethanolamine; O-Phosphoethanolamine; PC(14:0/18:1(12Z)-2OH(9,10)); PC(14:0/18:1(12Z)-O(9S,10R)); PC(14:0/18:1(9Z)-O(12,13)); PC(14:0/18:2(10E,12Z)+=O(9)); PC(14:0/18:2(9Z,11E)+=O(13)); PC(14:0/18:3(10,12,15)-OH(9)); PC(14:0/18:3(9,11,15)-OH(13)); PC(14:0/20:3(5Z,11Z,14Z)-O(8,9)); PC(14:0/20:3(5Z,8Z,11Z)-O(14R,15S)); PC(14:0/20:3(5Z,8Z,14Z)-O(11S,12R)); PC(14:0/20:3(6,8,11)-OH(5)); PC(14:0/20:3(8Z,11Z,14Z)-2OH(5,6)); PC(14:0/20:3(8Z,11Z,14Z)-O(5,6)); PC(14:0/20:4(5E,8Z,12Z,14Z)-OH(11R)); PC(14:0/20:4(5Z,7E,11Z,14Z)-OH(9)); PC(14:0/20:4(5Z,8Z,10E,14Z)-OH(12S)); PC(14:0/20:4(5Z,8Z,11Z,13E)+=O(15)); PC(14:0/20:4(5Z,8Z,11Z,13E)-OH(15S)); PC(14:0/20:4(5Z,8Z,11Z,14Z)-OH(16R)); PC(14:0/20:4(5Z,8Z,11Z,14Z)-OH(17)); PC(14:0/20:4(5Z,8Z,11Z,14Z)-OH(18R)); PC(14:0/20:4(5Z,8Z,11Z,14Z)-OH(19S)); PC(14:0/20:4(5Z,8Z,11Z,14Z)-OH(20)); PC(14:0/20:4(6E,8Z,11Z,13E)-2OH(5S,15S)); PC(14:0/20:4(6E,8Z,11Z,14Z)+=O(5)); PC(14:0/20:4(6E,8Z,11Z,14Z)-OH(5S)); PC(14:0/20:4(6Z,8E,10E,14Z)-2OH(5S,12R)); PC(14:0/20:4(7E,9E,11Z,13E)-3OH(5S,6R,15S)); PC(14:0/20:4(8Z,11Z,14Z,17Z)-2OH(5S,6R)); PC(14:0/20:5(5Z,8Z,10E,14Z,17Z)-OH(12)); PC(14:0/20:5(5Z,8Z,11Z,14Z,16E)-OH(18)); PC(14:0/20:5(5Z,8Z,11Z,14Z,16E)-OH(18R)); PC(14:0/20:5(6E,8Z,11Z,14Z,17Z)-OH(5)); PC(14:0/20:5(7Z,9Z,11E,13E,17Z)-3OH(5,6,15)); PC(14:0/22:5(4Z,7Z,10Z,13Z,19Z)-O(16,17)); PC(14:0/22:6(4Z,7Z,10Z,12E,16Z,19Z)-OH(14)); PC(14:0/22:6(4Z,7Z,10Z,13E,15E,19Z)-OH(17)); PC(14:0/22:6(4Z,7Z,11E,13Z,15E,19Z)-2OH(10S,17)); PC(14:0/22:6(4Z,8Z,10Z,13Z,16Z,19Z)-OH(7)); PC(14:0/22:6(5Z,7Z,10Z,13Z,16Z,19Z)-OH(4)); PC(14:0/22:6(5Z,8E,10Z,13Z,15E,19Z)-2OH(7S, 17S)); PC(14:0/5-iso PGF2VI); PC(14:0/6 keto-PGF1alpha); PC(14:0/LTE4); PC(14:0/PGD1); PC(14:0/PGD2); PC(14:0/PGE1); PC(14:0/PGE2); PC(14:0/PGF1alpha); PC(14:0/PGF2alpha); PC(14:0/PGJ2); PC(14:0/TXB2); PC(14:1(9Z)/18:1(12Z)-2OH(9,10)); PC(14:1(9Z)/18:1(12Z)-O(9S,10R)); PC(14:1(9Z)/18:1(9Z)-O(12,13)); PC(14:1(9Z)/18:2(10E,12Z)+=O(9)); PC(14:1(9Z)/18:2(9Z,11E)+=O(13)); PC(14:1(9Z)/18:3(10,12,15)-OH(9)); PC(14:1(9Z)/18:3(9,11,15)-OH(13)); PC(14:1(9Z)/20:3(5Z,11Z,14Z)-O(8,9)); PC(14:1(9Z)/20:3(5Z,8Z,11Z)-O(14R,15S)); PC(14:1(9Z)/20:3(5Z,8Z,14Z)-O(11S,12R)); PC(14:1(9Z)/20:3(6,8,11)-OH(5)); PC(14:1(9Z)/20:3(8Z,11Z,14Z)-2OH(5,6)); PC(14:1(9Z)/20:3(8Z,11Z,14Z)-O(5,6)); PC(14:1(9Z)/20:4(5E,8Z,12Z,14Z)-OH(11R)); PC(14:1(9Z)/20:4(5Z,7E,11Z,14Z)-OH(9)); PC(14:1(9Z)/20:4(5Z,8Z,10E,14Z)-OH(12S)); PC(14:1(9Z)/20:4(5Z,8Z,11Z,13E)+=O(15)); PC(14:1(9Z)/20:4(5Z,8Z,11Z,13E)-OH(15S)); PC(14:1(9Z)/20:4(5Z,8Z,11Z,14Z)-OH(16R)); PC(14:1(9Z)/20:4(5Z,8Z,11Z,14Z)-OH(17)); PC(14:1(9Z)/20:4(5Z,8Z,11Z,14Z)-OH(18R)); PC(14:1(9Z)/20:4(5Z,8Z,11Z,14Z)-OH(19S)); PC(14:1(9Z)/20:4(5Z,8Z,11Z,14Z)-OH(20)); PC(14:1(9Z)/20:4(6E,8Z,11Z,13E)-2OH(5S,15S)); PC(14:1(9Z)/20:4(6E,8Z,11Z,14Z)+=O(5)); PC(14:1(9Z)/20:4(6E,8Z,11Z,14Z)-OH(5S)); PC(14:1(9Z)/20:4(6Z,8E,10E,14Z)-2OH(5S,12R))

Protein: Choline kinase alpha (gene CHKA, UniProt P35790, HMDBP00778, locus 11q13.2); also called CHETK-alpha, CK, EK, Ethanolamine kinase (part 8 of 16)